Cardiolipin Biosynthesis CL(20:3(11Z,14Z,17Z)/14:0/20:5(5Z,8Z,11Z,14Z,17Z)/18:4(6Z,9Z,12Z,15Z)) (SMP0307539)

Organism: Mus musculus
Category: Metabolite Pathway / Metabolic

Summary:
Cardiolipin (CL) is an important component of the inner mitochondrial membrane where it constitutes about 20% of the total lipid composition. It is essential for the optimal function of numerous enzymes that are involved in mitochondrial energy metabolism (Wikipedia). Cardiolipin biosynthesis occurs mainly in the mitochondria, but there also exists an alternative synthesis route for CDP-diacylglycerol that takes place in the endoplasmic reticulum. This second route may supplement this pathway. All membrane-localized enzymes are coloured dark green in the image. First, dihydroxyacetone phosphate (or glycerone phosphate) from glycolysis is used by the cytosolic enzyme glycerol-3-phosphate dehydrogenase [NAD(+)] to synthesize sn-glycerol 3-phosphate. Second, the mitochondrial outer membrane enzyme glycerol-3-phosphate acyltransferase esterifies an acyl-group to the sn-1 position of sn-glycerol 3-phosphate to form 1-acyl-sn-glycerol 3-phosphate (lysophosphatidic acid or LPA). Third, the enzyme 1-acyl-sn-glycerol-3-phosphate acyltransferase converts LPA into phosphatidic acid (PA or 1,2-diacyl-sn-glycerol 3-phosphate) by esterifying an acyl-group to the sn-2 position of the glycerol backbone. PA is then transferred to the inner mitochondrial membrane to continue cardiolipin synthesis. Fourth, magnesium-dependent phosphatidate cytidylyltransferase catalyzes the conversion of PA into CDP-diacylglycerol. Fifth, CDP-diacylglycerol--glycerol-3-phosphate 3-phosphatidyltransferase synthesizes phosphatidylglycerophosphate (PGP). Sixth, phosphatidylglycerophosphatase and protein-tyrosine phosphatase dephosphorylates PGP to form phosphatidylglycerol (PG). Last, cardiolipin synthase catalyzes the synthesis of cardiolipin by transferring a phosphatidyl group from a second CDP-diacylglycerol to PG. It requires a divalent metal cation cofactor.

Reactions among these elements:
1. Dihydroxyacetone phosphate + NADH => Glycerol 3-phosphate + NAD; catalyst: Glycerol-3-phosphate dehydrogenase [NAD(+)], cytoplasmic (Gpd1)

Proteins:
Glycerol-3-phosphate dehydrogenase [NAD(+)], cytoplasmic (Gpd1, P13707); Glycerol-3-phosphate dehydrogenase [NAD(+)], cytoplasmic (Gpd1, Q5DTS5); 1-Acyl-sn-glycerol-3-phosphate acyltransferase epsilon (Agpat5, Q9D1E8); 1-acyl-sn-glycerol-3-phosphate acyltransferase epsilon (Agpat5, Q8CGN6); Phosphatidate cytidylyltransferase 2 (Cds2, Q99L43); Phosphatidate cytidylyltransferase 2 (Cds2, Q6NSU1); CDP-diacylglycerol--glycerol-3-phosphate 3-phosphatidyltransferase, mitochondrial (Pgs1, Q8BHF7); CDP-diacylglycerol--glycerol-3-phosphate 3-phosphatidyltransferase, mitochondrial (Pgs1, Q8R4R7); Phosphatidylglycerophosphatase and protein-tyrosine phosphatase 1 (Ptpmt1, Q66GT5); Phosphatidylglycerophosphatase and protein-tyrosine phosphatase 1 (Ptpmt1, Q9D622); Glycerol-3-phosphate acyltransferase; Cardiolipin synthase

Genes in the diagram:
Gpam, Crls1

Metabolites:
Coenzyme A; Cytidine monophosphate; Cytidine triphosphate; Dihydroxyacetone phosphate; Eicosatrienoyl-CoA; Glycerol 3-phosphate; Hydrogen Ion; NAD; NADH; PG(16:0/16:0); Phosphate; Pyrophosphate; Tetradecanoyl-CoA ; Water

References:
PMID 3027100, PMID 3755721, PMID 3015943, PMID 1721057, PMID 16682971, PMID 16141072